Glyoxylate and dicarboxylate metabolism in Loktanella vestfoldensis SMR4r
Subsystem of EMBL GEMs Loktanella vestfoldensis SMR4r, a genome-scale metabolic model of Loktanella vestfoldensis SMR4r. It holds 3 reactions and 5 genes.
The model file names no subsystems; reactions are grouped by the subsystem or pathway that their identifiers have in BiGG, VMH, KEGG or MetaCyc, so a group may be only a fragment of its pathway.

1. Glycolate oxidase (GLYCTO1), EC 1.1.3.15
   Glycolate + O2 -> Glyoxylate + Hydrogen peroxide  (cytosol)
   Genes: WP_087209232.1 and WP_087209235.1 and WP_087209238.1

2. Glyoxylate oxidase (GLXO1)
   Glyoxylate + H2O + NAD+ -> 2 H+ + NADH + Oxalate  (cytosol)
   Genes: WP_087206029.1

3. Glycine oxidase (GLYO1), EC 1.4.3.19, 1.4.3.3
   Glycine + H2O + O2 -> Glyoxylate + Hydrogen peroxide + Ammonium  (cytosol)
   Genes: WP_087208839.1

Genes: WP_087206029.1, WP_087209232.1, WP_087209235.1, WP_087209238.1, WP_087208839.1